Cardiolipin Biosynthesis CL(i-13:0/14:0/18:0/a-25:0) (SMP0231370, PW233113)

Organism: Homo sapiens
Category: Metabolite Pathway / Metabolic

Summary
Cardiolipin (CL) is an important component of the inner mitochondrial membrane where it constitutes about 20% of the total lipid composition. It is essential for the optimal function of numerous enzymes that are involved in mitochondrial energy metabolism (Wikipedia). Cardiolipin biosynthesis occurs mainly in the mitochondria, but there also exists an alternative synthesis route for CDP-diacylglycerol that takes place in the endoplasmic reticulum. This second route may supplement this pathway. All membrane-localized enzymes are coloured dark green in the image. First, dihydroxyacetone phosphate (or glycerone phosphate) from glycolysis is used by the cytosolic enzyme glycerol-3-phosphate dehydrogenase [NAD(+)] to synthesize sn-glycerol 3-phosphate. Second, the mitochondrial outer membrane enzyme glycerol-3-phosphate acyltransferase esterifies an acyl-group to the sn-1 position of sn-glycerol 3-phosphate to form 1-acyl-sn-glycerol 3-phosphate (lysophosphatidic acid or LPA). Third, the enzyme 1-acyl-sn-glycerol-3-phosphate acyltransferase converts LPA into phosphatidic acid (PA or 1,2-diacyl-sn-glycerol 3-phosphate) by esterifying an acyl-group to the sn-2 position of the glycerol backbone. PA is then transferred to the inner mitochondrial membrane to continue cardiolipin synthesis. Fourth, magnesium-dependent phosphatidate cytidylyltransferase catalyzes the conversion of PA into CDP-diacylglycerol. Fifth, CDP-diacylglycerol--glycerol-3-phosphate 3-phosphatidyltransferase synthesizes phosphatidylglycerophosphate (PGP). Sixth, phosphatidylglycerophosphatase and protein-tyrosine phosphatase dephosphorylates PGP to form phosphatidylglycerol (PG). Last, cardiolipin synthase catalyzes the synthesis of cardiolipin by transferring a phosphatidyl group from a second CDP-diacylglycerol to PG. It requires a divalent metal cation cofactor.

Reactions among these elements
1. Dihydroxyacetone phosphate + NADH => Glycerol 3-phosphate + NAD; catalyst: Glycerol-3-phosphate dehydrogenase [NAD(+)], cytoplasmic (GPD1)
2. Isotridecanoyl-CoA + Glycerol 3-phosphate => Coenzyme A + LysoPA(i-13:0/0:0); catalyst: Glycerol-3-phosphate acyltransferase (GPAM)

Proteins
Glycerol-3-phosphate dehydrogenase [NAD(+)], cytoplasmic (GPD1, P21695); 1-Acyl-sn-glycerol-3-phosphate acyltransferase epsilon (AGPAT5, Q9NUQ2); Phosphatidate cytidylyltransferase 2 (CDS2, O95674); CDP-diacylglycerol--glycerol-3-phosphate 3-phosphatidyltransferase, mitochondrial (PGS1, Q32NB8); Phosphatidylglycerophosphatase and protein-tyrosine phosphatase 1 (PTPMT1, Q8WUK0); Cardiolipin synthase (CRLS1, Q9UJA2); Glycerol-3-phosphate acyltransferase

Genes in the diagram
GPAM

Metabolites
Coenzyme A; Cytidine monophosphate; Cytidine triphosphate; Dihydroxyacetone phosphate; Glycerol 3-phosphate; Hydrogen Ion; Isotridecanoyl-CoA; LysoPA(i-13:0/0:0); NAD; NADH; PG(16:0/16:0); Phosphate; Pyrophosphate; Tetradecanoyl-CoA ; Water

References
PMID 16678169, PMID 21173190, PMID 22409430, PMID 16460752, PMID 24549054, PMID 7772607, PMID 14702039, PMID 17974005